Ubiquinone and other terpenoid-quinone biosynthesis - Psychrobacter sp. PAMC27889
KEGG pathway psyp00130
Organism: Psychrobacter sp. PAMC27889 (Prokaryotes > Bacteria > other Gammaproteobacteria > Psychrobacter)
Genes are placed on KEGG's reference pathway by orthology. The organism may not use every step.
Only part of this genome's gene assignments is listed here.
Class: Metabolism > Metabolism of cofactors and vitamins

## Ubiquinone biosynthesis, prokaryotes, chorismate (+ polyprenyl-PP) => ubiquinol (module M00117, partly present)
Step 1: Chorismate <=> 4-Hydroxybenzoate. 4-Hydroxybenzoate + Pyruvate <=> Chorismate (R01302, EC 4.1.3.40). Catalysed by chorismate lyase: E5677_11630.
Step 2: 4-Hydroxybenzoate + all-trans-Polyprenyl diphosphate => 4-Hydroxy-3-polyprenylbenzoate. all-trans-Polyprenyl diphosphate + 4-Hydroxybenzoate <=> 4-Hydroxy-3-polyprenylbenzoate + Diphosphate (R05000, EC 2.5.1.39). Catalysed by 4-hydroxybenzoate polyprenyltransferase: E5677_02395.
Step 3: 4-Hydroxy-3-polyprenylbenzoate => 2-Polyprenylphenol. Reaction R04985.
Step 4: 2-Polyprenylphenol => 2-Polyprenyl-6-hydroxyphenol. 2-Polyprenylphenol + NADPH + H+ + Oxygen <=> 2-Polyprenyl-6-hydroxyphenol + NADP+ + H2O (R08768, EC 1.14.13.240). Catalysed by 2-polyprenylphenol 6-hydroxylase: E5677_09910.
Step 5: 2-Polyprenyl-6-hydroxyphenol => 2-Polyprenyl-6-methoxyphenol. 2-Polyprenyl-6-hydroxyphenol + S-Adenosyl-L-methionine <=> 2-Polyprenyl-6-methoxyphenol + S-Adenosyl-L-homocysteine (R08769, EC 2.1.1.222). Catalysed by 2-polyprenyl-6-hydroxyphenyl methylase / 3-demethylubiquinone-9 3-methyltransferase: ubiG (E5677_12695).
Step 6: 2-Polyprenyl-6-methoxyphenol => 2-Methoxy-6-all-trans-polyprenyl-1,4-benzoquinol. Reaction R12658.
Step 7: 2-Methoxy-6-all-trans-polyprenyl-1,4-benzoquinol => 5-Methoxy-2-methyl-3-(all-trans-polyprenyl)benzene-1,4-diol. S-Adenosyl-L-methionine + 2-Methoxy-6-all-trans-polyprenyl-1,4-benzoquinol <=> S-Adenosyl-L-homocysteine + 5-Methoxy-2-methyl-3-(all-trans-polyprenyl)benzene-1,4-diol (R09737, EC 2.1.1.201). Catalysed by demethylmenaquinone methyltransferase / 2-methoxy-6-polyprenyl-1,4-benzoquinol methylase: ubiE (E5677_03905).
Step 8: 5-Methoxy-2-methyl-3-(all-trans-polyprenyl)benzene-1,4-diol => 3-Demethylubiquinol. 5-Methoxy-2-methyl-3-(all-trans-polyprenyl)benzene-1,4-diol + Reduced acceptor + Oxygen <=> 3-Demethylubiquinol + Acceptor + H2O (R12067, EC 1.14.99.60). Catalysed by 3-demethoxyubiquinol 3-hydroxylase: coq7 (E5677_09265).
Step 9: 3-Demethylubiquinol => Ubiquinol. S-Adenosyl-L-methionine + 3-Demethylubiquinol <=> S-Adenosyl-L-homocysteine + Ubiquinol (R12657, EC 2.1.1.64). Catalysed by 2-polyprenyl-6-hydroxyphenyl methylase / 3-demethylubiquinone-9 3-methyltransferase: ubiG.

## Further reactions
* Demethylmenaquinol => Menaquinol. Demethylmenaquinol + S-Adenosyl-L-methionine <=> Menaquinol + S-Adenosyl-L-homocysteine (R09736, EC 2.1.1.163). Catalysed by demethylmenaquinone methyltransferase / 2-methoxy-6-polyprenyl-1,4-benzoquinol methylase: ubiE.
* Phylloquinone => Phylloquinol. Phylloquinone + NADH + H+ <=> Phylloquinol + NAD+ (R03816, EC 1.6.5.2). Catalysed by NAD(P)H dehydrogenase (quinone): E5677_07930, wrbA (E5677_10300).
* Links 2-Polyprenyl-3-methyl-6-methoxy-1,4-benzoquinone and 2-Polyprenyl-3-methyl-5-hydroxy-6-methoxy-1,4-benzoquinone. 2-Polyprenyl-3-methyl-6-methoxy-1,4-benzoquinone + Reduced acceptor + Oxygen <=> 2-Polyprenyl-3-methyl-5-hydroxy-6-methoxy-1,4-benzoquinone + Acceptor + H2O (R08775, EC 1.14.13.-). Catalysed by 3-demethoxyubiquinol 3-hydroxylase: coq7.
* Menaquinone => Menaquinol. Menaquinone + H+ + NADH <=> Menaquinol + NAD+ (R02964, EC 1.6.5.2). Catalysed by NAD(P)H dehydrogenase (quinone): E5677_07930, wrbA.
* 3-(4-Hydroxyphenyl)pyruvate => Homogentisate. 3-(4-Hydroxyphenyl)pyruvate + Oxygen <=> Homogentisate + CO2 (R02521, EC 1.13.11.27). Catalysed by 4-hydroxyphenylpyruvate dioxygenase: hppD (E5677_07390).
* 2-Polyprenyl-6-methoxy-1,4-benzoquinone + S-Adenosyl-L-methionine <=> 2-Polyprenyl-3-methyl-6-methoxy-1,4-benzoquinone + S-Adenosyl-L-homocysteine (R08774). Catalysed by demethylmenaquinone methyltransferase / 2-methoxy-6-polyprenyl-1,4-benzoquinol methylase: ubiE.
